One subsystem of AGORA2 Streptococcus mutans TCI 78, a genome-scale metabolic model of Streptococcus mutans TCI 78, version 2.01: 10 reactions and 10 genes.

- N2-Acetyl-L-aminoadipyl-delta-phosphate + Nicotinamide adenine dinucleotide phosphate - reduced → N2-Acetyl-L-aminoadipate semialdehyde + Nicotinamide adenine dinucleotide phosphate + hydrogenphosphate in the cytosol. Lysine biosynthesis AAA pathway 2/AcetylCoA to Lysine, encoded by I6L88_RS04405 or K5C_RS0104425.
- 2-Oxoglutarate + N6-Acetyl-LL-2,6-diaminoheptanedioate ⇌ N Acetyl L 2 amino 6 oxopimelate + L-glutamate in the cytosol. Acetyl-L,L-diaminopimelate aminotransferase (EC 2.6.1.-), encoded by K5C_RS0100140.
- Water + Lysopine + Nicotinamide adenine dinucleotide phosphate ⇌ proton + L-lysine + Nicotinamide adenine dinucleotide phosphate - reduced + Pyruvate in the cytosol. N2-(D-1-carboxylethyl)-L-lysine:NADP+ oxidoreductase (L-lysine-forming), encoded by proC or K5C_RS0108780.
- L-Aspartate 4-semialdehyde + Pyruvate → 2,3-Dihydrodipicolinate + 2 Water + proton in the cytosol. dihydrodipicolinate synthase (EC 4.3.3.7), no gene assigned.
- 2,3-Dihydrodipicolinate + proton + Nicotinamide adenine dinucleotide phosphate - reduced → Nicotinamide adenine dinucleotide phosphate + 2,3,4,5-Tetrahydrodipicolinate in the cytosol. dihydrodipicolinate reductase (NADPH) (EC 1.3.1.26), encoded by WP_002273622.1.
- Nicotinamide adenine dinucleotide + 2,3,4,5-Tetrahydrodipicolinate ⇌ 2,3-Dihydrodipicolinate + proton + Nicotinamide adenine dinucleotide - reduced in the cytosol. 2,3,4,5-Tetrahydrodipicolinate:NAD+ oxidoreductase, encoded by WP_002273622.1.
- Water + N6-Acetyl-LL-2,6-diaminoheptanedioate → LL-2,6-Diaminoheptanedioate + Acetate in the cytosol. N-acetyl-L,L-diaminopimelate deacetylase irreversible, encoded by K5C_RS0101395.
- LL-2,6-Diaminoheptanedioate ⇌ meso-2,6-Diaminoheptanedioate in the cytosol. diaminopimelate epimerase (EC 5.1.1.7), encoded by I6L88_RS05240.
- meso-2,6-Diaminoheptanedioate + proton → Carbon dioxide + L-lysine in the cytosol. diaminopimelate decarboxylase (EC 4.1.1.20), encoded by WP_019319434.1 or K5C_RS0107740.
- L-2-Amino-6-oxopimelate → Water + proton + 2,3,4,5-Tetrahydrodipicolinate in the cytosol. L-2-Amino-6-oxopimelate conversion to 2,3,4,5-Tetrahydrodipicolinate (spontaneous), no gene assigned.

Genes: I6L88_RS04405, K5C_RS0104425, K5C_RS0100140, proC, K5C_RS0108780, K5C_RS0101395, WP_019319434.1, K5C_RS0107740, I6L88_RS05240, WP_002273622.1

Subsystem: Lysine metabolism